1235997.0 (lanl/friendlyNets): Pyruvate metabolism
Organism: Hydrobacter penzbergensis
6 reactions and 8 genes.
The model file names no subsystems; reactions are grouped by the subsystem or pathway that their identifiers have in BiGG, VMH, KEGG or MetaCyc, so a group may be only a fragment of its pathway.

reaction | equation | compartment | EC | gene rule | PMID
phosphate:oxaloacetate carboxy-lyase (adding phosphate;phosphoenolpyruvate-forming) | Phosphate + Oxaloacetate + H+ <-> H2O + CO2 + Phosphoenolpyruvate | cytosol | 4.1.1.31 | SDW63026.1 | -
(R)-Lactate:NAD+ oxidoreductase | NAD + D-Lactate <-> NADH + Pyruvate + H+ | cytosol | 1.1.1.28 | SDW92788.1 | -
ATP:pyruvate,water phosphotransferase | H2O + ATP + Pyruvate -> Phosphate + AMP + Phosphoenolpyruvate + 3 H+ | cytosol | 2.7.9.2 | SDW04770.1 | -
(S)-lactaldehyde:NAD+ oxidoreductase | L-Lactaldehyde + H2O + NAD <-> L-Lactate + NADH + 2 H+ | cytosol | 1.2.1.-, 1.2.1.21, 1.2.1.22 | SDX22339.1 or SDW74068.1 or SDW48335.1 | -
(S)-Malate:NADP+ oxidoreductase(oxaloacetate-decarboxylating) | NADP + L-Malate -> NADPH + CO2 + Pyruvate | cytosol | 1.1.1.40 | SDW81140.1 | -
(R)-S-Lactoylglutathione methylglyoxal-lyase (isomerizing) | (R)-S-Lactoylglutathione <-> GSH + 2-Oxopropanal | cytosol | 4.4.1.5 | SDW75617.1 | -